A KEGG organism pathway
Organism: Haloterrigena alkaliphila (Prokaryotes > Archaea > Methanobacteriota > Haloterrigena)
Projected from a reference pathway through KEGG orthologs, so not all of it need apply to this organism.

## Reaction sequence 1 (genes listed for only part of it)
1. Acetyl-CoA + Oxaloacetate <=> Citrate. Citrate + CoA <=> Acetyl-CoA + H2O + Oxaloacetate (R00351, EC 2.3.3.5). Catalysed by 2-methylcitrate synthase: J0X25_02925.
2. Citrate => Isocitrate. Citrate <=> cis-Aconitate + H2O (R01325, EC 4.2.1.3). Catalysed by aconitate hydratase A / 2-methylisocitrate dehydratase: J0X25_04615, acnA (J0X25_15185). Then: Isocitrate <=> cis-Aconitate + H2O (R01900, EC 4.2.1.3). Catalysed by aconitate hydratase A / 2-methylisocitrate dehydratase: J0X25_04615, acnA. Alternatively: Citrate <=> Isocitrate (R01324, EC 4.2.1.3). Catalysed by aconitate hydratase A / 2-methylisocitrate dehydratase: J0X25_04615, acnA.
3. Isocitrate => 2-Oxoglutarate. Isocitrate + NADP+ <=> Oxalosuccinate + NADPH + H+ (R01899, EC 1.1.1.42). Catalysed by isocitrate dehydrogenase: icd (J0X25_10125). Then: Oxalosuccinate <=> 2-Oxoglutarate + CO2 (R00268, EC 1.1.1.42). Catalysed by isocitrate dehydrogenase: icd. Alternatively: Isocitrate + NADP+ <=> 2-Oxoglutarate + CO2 + NADPH + H+ (R00267, EC 1.1.1.42). Catalysed by isocitrate dehydrogenase: icd.
4. 2-Oxoglutarate + Enzyme N6-(lipoyl)lysine => [Dihydrolipoyllysine-residue succinyltransferase] S-succinyldihydrolipoyllysine. Reaction R00621 then R03316 or R01700. No gene is listed for this step.
5. [Dihydrolipoyllysine-residue succinyltransferase] S-succinyldihydrolipoyllysine => Succinyl-CoA + Enzyme N6-(dihydrolipoyl)lysine. Reaction R02570. No gene is listed for this step.
6. Enzyme N6-(dihydrolipoyl)lysine => Enzyme N6-(lipoyl)lysine. Enzyme N6-(dihydrolipoyl)lysine + NAD+ <=> Enzyme N6-(lipoyl)lysine + NADH + H+ (R07618, EC 1.8.1.4). Catalysed by dihydrolipoyl dehydrogenase: lpdA (J0X25_05790), lpdA (J0X25_09825), lpdA (J0X25_19200).
- Alternative to steps 4-5: 2-Oxoglutarate <=> Succinyl-CoA. 2 Reduced ferredoxin + Succinyl-CoA + CO2 + 2 H+ <=> 2 Oxidized ferredoxin + 2-Oxoglutarate + CoA (R01197, EC 1.2.7.11, 1.2.7.3). Catalysed by 2-oxoglutarate/2-oxoacid ferredoxin oxidoreductase subunit alpha: J0X25_16735; 2-oxoglutarate/2-oxoacid ferredoxin oxidoreductase subunit beta: J0X25_16730.
7. Succinyl-CoA <=> Succinate. ATP + Succinate + CoA <=> ADP + Orthophosphate + Succinyl-CoA (R00405, EC 6.2.1.5). Catalysed by succinyl-CoA synthetase alpha subunit: sucD (J0X25_16370); succinyl-CoA synthetase beta subunit: sucC (J0X25_16365).
8. Succinate <=> Fumarate. Quinone + Succinate <=> Hydroquinone + Fumarate (R02164, EC 1.3.5.1). Catalysed by succinate dehydrogenase flavoprotein subunit: J0X25_11735; succinate dehydrogenase iron-sulfur subunit: J0X25_11730; succinate dehydrogenase cytochrome b subunit: sdhC (J0X25_11720); succinate dehydrogenase membrane anchor subunit: J0X25_11725.
9. Fumarate <=> (S)-Malate. (S)-Malate <=> Fumarate + H2O (R01082, EC 4.2.1.2). Catalysed by fumarate hydratase, class II: J0X25_15795.
10. (S)-Malate <=> Oxaloacetate. (S)-Malate + NAD+ <=> Oxaloacetate + NADH + H+ (R00342, EC 1.1.1.37). Catalysed by malate dehydrogenase: mdh (J0X25_06415).

## Reaction sequence 2
1. Glycerone phosphate <=> D-Glyceraldehyde 3-phosphate. D-Glyceraldehyde 3-phosphate <=> Glycerone phosphate (R01015, EC 5.3.1.1). Catalysed by triosephosphate isomerase (TIM): tpiA (J0X25_16230).
2. D-Glyceraldehyde 3-phosphate <=> 3-Phospho-D-glyceroyl phosphate. D-Glyceraldehyde 3-phosphate + Orthophosphate + NAD+ <=> 3-Phospho-D-glyceroyl phosphate + NADH + H+ (R01061, EC 1.2.1.59). Catalysed by glyceraldehyde-3-phosphate dehydrogenase (NAD(P)+) (phosphorylating): J0X25_07830. Alternatively: D-Glyceraldehyde 3-phosphate + Orthophosphate + NADP+ <=> 3-Phospho-D-glyceroyl phosphate + NADPH + H+ (R01063, EC 1.2.1.59). Catalysed by glyceraldehyde-3-phosphate dehydrogenase (NAD(P)+) (phosphorylating): J0X25_07830.
3. 3-Phospho-D-glyceroyl phosphate <=> 3-Phospho-D-glycerate. ATP + 3-Phospho-D-glycerate <=> ADP + 3-Phospho-D-glyceroyl phosphate (R01512, EC 2.7.2.3). Catalysed by phosphoglycerate kinase: J0X25_14825.
4. 3-Phospho-D-glycerate <=> 2-Phospho-D-glycerate. 2-Phospho-D-glycerate <=> 3-Phospho-D-glycerate (R01518, EC 5.4.2.12). Catalysed by 2,3-bisphosphoglycerate-independent phosphoglycerate mutase: gpmI (J0X25_10425).
5. 2-Phospho-D-glycerate <=> Phosphoenolpyruvate. 2-Phospho-D-glycerate <=> Phosphoenolpyruvate + H2O (R00658, EC 4.2.1.11). Catalysed by enolase 1/2/3: eno (J0X25_18690).
6. Phosphoenolpyruvate => Pyruvate. ATP + Pyruvate <=> ADP + Phosphoenolpyruvate (R00200, EC 2.7.1.40). Catalysed by pyruvate kinase: pyk (J0X25_11180).

## Reaction sequence 3
1. D-Gluconic acid => 2-Dehydro-3-deoxy-D-gluconate. D-Gluconic acid <=> 2-Dehydro-3-deoxy-D-gluconate + H2O (R01538, EC 4.2.1.140). Catalysed by gluconate/galactonate dehydratase: J0X25_01030, J0X25_01075.
2. 2-Dehydro-3-deoxy-D-gluconate => 2-Dehydro-3-deoxy-6-phospho-D-gluconate. ATP + 2-Dehydro-3-deoxy-D-gluconate <=> ADP + 2-Dehydro-3-deoxy-6-phospho-D-gluconate (R01541, EC 2.7.1.178). Catalysed by 2-dehydro-3-deoxyglucono/galactono-kinase: J0X25_03255.
3. 2-Dehydro-3-deoxy-6-phospho-D-gluconate <=> D-Glyceraldehyde 3-phosphate + Pyruvate (R05605, EC 4.1.2.14, 4.1.2.55). Catalysed by 2-dehydro-3-deoxyphosphogluconate aldolase / (4S)-4-hydroxy-2-oxoglutarate aldolase: eda (J0X25_01035).
4. D-Glyceraldehyde 3-phosphate <=> 3-Phospho-D-glyceroyl phosphate. Reaction R01061 (J0X25_07830), as in step 2 of reaction sequence 2. Alternatively: Reaction R01063 (J0X25_07830), as in step 2 of reaction sequence 2.
5. 3-Phospho-D-glyceroyl phosphate <=> 3-Phospho-D-glycerate. Reaction R01512 (J0X25_14825), as in step 3 of reaction sequence 2.

## Reaction sequence 4
1. Glycine + Lipoylprotein <=> [Protein]-S8-aminomethyldihydrolipoyllysine + CO2 (R03425, EC 1.4.4.2). Catalysed by glycine cleavage system P protein (glycine dehydrogenase) subunit 1: gcvPA (J0X25_18035); glycine cleavage system P protein (glycine dehydrogenase) subunit 2: gcvPB (J0X25_18040).
2. [Protein]-S8-aminomethyldihydrolipoyllysine + Tetrahydrofolate <=> Dihydrolipoylprotein + 5,10-Methylenetetrahydrofolate + Ammonia (R04125, EC 2.1.2.10). Catalysed by glycine cleavage system T protein (aminomethyltransferase): J0X25_05060, gcvT (J0X25_16265).
3. Dihydrolipoylprotein => Lipoylprotein. Dihydrolipoylprotein + NAD+ <=> Lipoylprotein + NADH + H+ (R03815, EC 1.8.1.4). Catalysed by dihydrolipoyl dehydrogenase: lpdA.
4. From the substrate of step 2: Glycine + Tetrahydrofolate => Ammonia + 5,10-Methylenetetrahydrofolate. Glycine + Tetrahydrofolate + NAD+ <=> 5,10-Methylenetetrahydrofolate + Ammonia + CO2 + NADH + H+ (R01221, EC 1.4.1.27). Catalysed by glycine cleavage system P protein (glycine dehydrogenase) subunit 1: gcvPA; glycine cleavage system P protein (glycine dehydrogenase) subunit 2: gcvPB; dihydrolipoyl dehydrogenase: lpdA; glycine cleavage system T protein (aminomethyltransferase): J0X25_05060, gcvT; glycine cleavage system H protein: gcvH (J0X25_16260).

## Reaction sequence 5
1. Propanoyl-CoA => (S)-Methylmalonyl-CoA. ATP + Propanoyl-CoA + HCO3- <=> ADP + Orthophosphate + (S)-Methylmalonyl-CoA (R01859, EC 6.4.1.3). Catalysed by acetyl-CoA/propionyl-CoA/long-chain acyl-CoA carboxylase, biotin carboxylase, biotin carboxyl carrier protein: J0X25_15420; acetyl-CoA/propionyl-CoA carboxylase carboxyl transferase subunit: J0X25_15450; acetyl-CoA/propionyl-CoA carboxylase, PccX subunit: J0X25_15445.
2. (S)-Methylmalonyl-CoA => (R)-Methylmalonyl-CoA. (R)-Methylmalonyl-CoA <=> (S)-Methylmalonyl-CoA (R02765, EC 5.1.99.1). Catalysed by methylmalonyl-CoA/ethylmalonyl-CoA epimerase: mce (J0X25_16750).
3. (R)-Methylmalonyl-CoA <=> Succinyl-CoA (R00833, EC 5.4.99.2). Catalysed by methylmalonyl-CoA mutase, N-terminal domain: J0X25_09335, J0X25_13060, J0X25_16790; methylmalonyl-CoA mutase, C-terminal domain: J0X25_09340, J0X25_11570.

## Reaction sequence 6
1. L-Serine => O-Acetyl-L-serine. L-Serine + Acetyl-CoA <=> O-Acetyl-L-serine + CoA (R00586, EC 2.3.1.30). Catalysed by serine O-acetyltransferase: cysE (J0X25_06475).
2. O-Acetyl-L-serine + Hydrogen sulfide => L-Cysteine. O-Acetyl-L-serine + Hydrogen sulfide <=> L-Cysteine + Acetate (R00897, EC 2.5.1.47). Catalysed by cysteine synthase: J0X25_12400, J0X25_15005.

## Reaction sequence 7 (genes listed for only part of it)
1. Acetyl-CoA <=> Pyruvate. 2 Reduced ferredoxin + Acetyl-CoA + CO2 + 2 H+ <=> 2 Oxidized ferredoxin + Pyruvate + CoA (R01196, EC 1.2.7.1, 1.2.7.11). Catalysed by pyruvate ferredoxin oxidoreductase alpha subunit: J0X25_14075; pyruvate ferredoxin oxidoreductase beta subunit: J0X25_14080; 2-oxoglutarate/2-oxoacid ferredoxin oxidoreductase subunit alpha: J0X25_16735; 2-oxoglutarate/2-oxoacid ferredoxin oxidoreductase subunit beta: J0X25_16730.
2. Pyruvate => Phosphoenolpyruvate. ATP + Pyruvate + H2O <=> AMP + Phosphoenolpyruvate + Orthophosphate (R00199, EC 2.7.9.2). Catalysed by pyruvate, water dikinase: ppsA (J0X25_11225).
3. Phosphoenolpyruvate => Oxaloacetate. Orthophosphate + Oxaloacetate <=> H2O + Phosphoenolpyruvate + CO2 (R00345, EC 4.1.1.31). Catalysed by phosphoenolpyruvate carboxylase: ppc (J0X25_00260).
4. Oxaloacetate <=> (S)-Malate. Reaction R00342 (mdh), as in step 10 of reaction sequence 1.
5. (S)-Malate <=> Fumarate. Reaction R01082 (J0X25_15795), as in step 9 of reaction sequence 1.
6. Fumarate <=> Succinate. Reaction R02164 (J0X25_11735, J0X25_11730, sdhC, J0X25_11725), as in step 8 of reaction sequence 1.
7. Succinate <=> Succinyl-CoA. Reaction R00405 (sucD, sucC), as in step 7 of reaction sequence 1.
8. Succinyl-CoA => Succinate semialdehyde. Reaction R09280. No gene is listed for this step.
9. Succinate semialdehyde <=> 4-Hydroxybutanoic acid. Reaction R09281. No gene is listed for this step.
10. 4-Hydroxybutanoic acid => 4-Hydroxybutyryl-CoA. Reaction R09279. No gene is listed for this step.
11. 4-Hydroxybutyryl-CoA <=> Crotonoyl-CoA. Reaction R10782. No gene is listed for this step.
12. Crotonoyl-CoA <=> (S)-3-Hydroxybutanoyl-CoA. (S)-3-Hydroxybutanoyl-CoA <=> Crotonoyl-CoA + H2O (R03026, EC 4.2.1.150, 4.2.1.17). Catalysed by short-chain-enoyl-CoA hydratase: J0X25_00935, J0X25_13385, J0X25_18210, J0X25_19015, J0X25_20675; enoyl-CoA hydratase / 3-hydroxyacyl-CoA dehydrogenase: J0X25_01155, J0X25_09560, J0X25_11655.
13. (S)-3-Hydroxybutanoyl-CoA <=> Acetoacetyl-CoA. (S)-3-Hydroxybutanoyl-CoA + NAD+ <=> Acetoacetyl-CoA + NADH + H+ (R01975, EC 1.1.1.35). Catalysed by enoyl-CoA hydratase / 3-hydroxyacyl-CoA dehydrogenase: J0X25_01155, J0X25_09560, J0X25_11655.
14. Acetoacetyl-CoA <=> Acetyl-CoA. 2 Acetyl-CoA <=> CoA + Acetoacetyl-CoA (R00238, EC 2.3.1.16, 2.3.1.9). Catalysed by acetyl-CoA C-acetyltransferase: J0X25_09310, J0X25_09565, J0X25_11545, J0X25_15340, J0X25_16465, J0X25_17690, J0X25_18220, J0X25_18975.

## Reaction sequence 8 (genes listed for only part of it)
1. alpha-D-Glucose => alpha-D-Glucose 6-phosphate. ATP + alpha-D-Glucose <=> ADP + alpha-D-Glucose 6-phosphate (R01786, EC 2.7.1.2). Catalysed by glucokinase: J0X25_03035.
2. alpha-D-Glucose 6-phosphate <=> D-Fructose 6-phosphate (R13199, EC 5.3.1.9). Catalysed by glucose-6-phosphate isomerase: J0X25_10955.
3. D-Fructose 6-phosphate => D-Fructose 1,6-bisphosphate. Reaction R00756 or R05805. No gene is listed for this step.
4. D-Fructose 1,6-bisphosphate <=> Glycerone phosphate + D-Glyceraldehyde 3-phosphate (R01068, EC 4.1.2.13). Catalysed by fructose-bisphosphate aldolase, class I: J0X25_12790; fructose-bisphosphate aldolase / 2-amino-3,7-dideoxy-D-threo-hept-6-ulosonate synthase: J0X25_11090.
5. Glycerone phosphate <=> D-Glyceraldehyde 3-phosphate. Reaction R01015 (tpiA), as in step 1 of reaction sequence 2.
6. D-Glyceraldehyde 3-phosphate <=> 3-Phospho-D-glyceroyl phosphate. Reaction R01061 (J0X25_07830), as in step 2 of reaction sequence 2. Alternatively: Reaction R01063 (J0X25_07830), as in step 2 of reaction sequence 2.
7. 3-Phospho-D-glyceroyl phosphate <=> 3-Phospho-D-glycerate. Reaction R01512 (J0X25_14825), as in step 3 of reaction sequence 2.
8. 3-Phospho-D-glycerate <=> 2-Phospho-D-glycerate. Reaction R01518 (gpmI), as in step 4 of reaction sequence 2.
9. 2-Phospho-D-glycerate <=> Phosphoenolpyruvate. Reaction R00658 (eno), as in step 5 of reaction sequence 2.
10. Phosphoenolpyruvate => Pyruvate. Reaction R00200 (pyk), as in step 6 of reaction sequence 2.

## Reaction sequence 9 (genes listed for only part of it)
1. Oxaloacetate + Acetyl-CoA <=> Citrate. Reaction R00351 (J0X25_02925), as in step 1 of reaction sequence 1.
2. Citrate => cis-Aconitate. Reaction R01325 (J0X25_04615, acnA), as in step 2 of reaction sequence 1.
3. cis-Aconitate => Isocitrate. Reaction R01900 (J0X25_04615, acnA), as in step 2 of reaction sequence 1.
4. Isocitrate => Oxalosuccinate. Reaction R01899 (icd), as in step 3 of reaction sequence 1.
5. Oxalosuccinate => 2-Oxoglutarate. Reaction R00268 (icd), as in step 3 of reaction sequence 1.
6. 2-Oxoglutarate <=> L-Glutamate. L-Glutamate + NADP+ + H2O <=> 2-Oxoglutarate + Ammonia + NADPH + H+ (R00248, EC 1.4.1.3). Catalysed by glutamate dehydrogenase (NAD(P)+): J0X25_02235, J0X25_12730, J0X25_12745.
7. L-Glutamate => L-threo-3-Methylaspartate. L-threo-3-Methylaspartate <=> L-Glutamate (R00262, EC 5.4.99.1). Catalysed by methylaspartate mutase sigma subunit: J0X25_02145, J0X25_14780; methylaspartate mutase epsilon subunit: J0X25_14775.
8. L-threo-3-Methylaspartate => Mesaconate. L-threo-3-Methylaspartate <=> Mesaconate + Ammonia (R03696, EC 4.3.1.2). Catalysed by methylaspartate ammonia-lyase: J0X25_14770.
9. Mesaconate => 2-Methylfumaryl-CoA. Succinyl-CoA + Mesaconate <=> Succinate + 2-Methylfumaryl-CoA (R10904, EC 2.8.3.26). Catalysed by succinyl-CoA:mesaconate CoA transferase: J0X25_14785.
10. 2-Methylfumaryl-CoA <=> L-erythro-3-Methylmalyl-CoA. L-erythro-3-Methylmalyl-CoA <=> 2-Methylfumaryl-CoA + H2O (R05076, EC 4.2.1.148). Catalysed by 2-methylfumaryl-CoA hydratase: J0X25_14765.
11. L-erythro-3-Methylmalyl-CoA <=> Glyoxylate. Propanoyl-CoA + Glyoxylate <=> L-erythro-3-Methylmalyl-CoA (R00934, EC 4.1.3.24). Catalysed by beta-methylmalyl-CoA/(S)-malyl-CoA lyase: J0X25_14760.
12. Glyoxylate + Acetyl-CoA <=> L-Malyl-CoA. Reaction R00473. No gene is listed for this step.
13. L-Malyl-CoA => (S)-Malate. Reaction R10612. No gene is listed for this step.
14. (S)-Malate <=> Oxaloacetate. Reaction R00342 (mdh), as in step 10 of reaction sequence 1.

## Reaction sequence 10 (genes listed for only part of it)
1. Glycine => L-Serine. 5,10-Methylenetetrahydrofolate + Glycine + H2O <=> Tetrahydrofolate + L-Serine (R00945, EC 2.1.2.1). Catalysed by glycine hydroxymethyltransferase: J0X25_15285.
2. L-Serine => Hydroxypyruvate. L-Serine + Glyoxylate <=> Hydroxypyruvate + Glycine (R00588, EC 2.6.1.45). Catalysed by alanine-glyoxylate transaminase / serine-glyoxylate transaminase / serine-pyruvate transaminase: J0X25_16015.
3. Hydroxypyruvate => D-Glycerate. Reaction R01388. No gene is listed for this step.
4. D-Glycerate => 2-Phospho-D-glycerate. D-Glycerate + ATP <=> 2-Phospho-D-glycerate + ADP (R08572, EC 2.7.1.165). Catalysed by glycerate 2-kinase: J0X25_00675.
5. 2-Phospho-D-glycerate <=> Phosphoenolpyruvate. Reaction R00658 (eno), as in step 5 of reaction sequence 2.
6. Phosphoenolpyruvate => Oxaloacetate. Reaction R00345 (ppc), as in step 3 of reaction sequence 7.
7. Oxaloacetate <=> (S)-Malate. Reaction R00342 (mdh), as in step 10 of reaction sequence 1.
8. (S)-Malate => L-Malyl-CoA. Reaction R01256. No gene is listed for this step.
9. L-Malyl-CoA <=> Glyoxylate. Reaction R00473. No gene is listed for this step.
10. Glyoxylate => Glycine. Reaction R00588 (J0X25_16015), as in step 2 of reaction sequence 10.

## Reaction sequence 11 (genes listed for only part of it)
1. D-Gluconic acid => 2-Dehydro-3-deoxy-D-gluconate. Reaction R01538 (J0X25_01030, J0X25_01075), as in step 1 of reaction sequence 3.
2. 2-Dehydro-3-deoxy-D-gluconate => 2-Dehydro-3-deoxy-6-phospho-D-gluconate. Reaction R01541 (J0X25_03255), as in step 2 of reaction sequence 3.
3. 2-Dehydro-3-deoxy-6-phospho-D-gluconate <=> D-Glyceraldehyde 3-phosphate + Pyruvate. Reaction R05605 (eda), as in step 3 of reaction sequence 3.
4. New starting compound: D-Galactonate => 2-Dehydro-3-deoxy-D-galactonate. D-Galactonate <=> 2-Dehydro-3-deoxy-D-galactonate + H2O (R03033, EC 4.2.1.140). Catalysed by gluconate/galactonate dehydratase: J0X25_01030, J0X25_01075.
5. 2-Dehydro-3-deoxy-D-galactonate => 2-Dehydro-3-deoxy-6-phospho-D-galactonate. Reaction R03387. No gene is listed for this step.
6. 2-Dehydro-3-deoxy-6-phospho-D-galactonate => D-Glyceraldehyde 3-phosphate. 2-Dehydro-3-deoxy-6-phospho-D-galactonate <=> Pyruvate + D-Glyceraldehyde 3-phosphate (R01064, EC 4.1.2.55). Catalysed by 2-dehydro-3-deoxy-phosphogluconate/2-dehydro-3-deoxy-6-phosphogalactonate aldolase: eda.
7. D-Glyceraldehyde 3-phosphate => 3-Phospho-D-glycerate. D-Glyceraldehyde 3-phosphate + NADP+ + H2O <=> 3-Phospho-D-glycerate + NADPH + H+ (R01058, EC 1.2.1.90). Catalysed by glyceraldehyde-3-phosphate dehydrogenase [NAD(P)+]: J0X25_14945. Alternatively: D-Glyceraldehyde 3-phosphate + NAD+ + H2O <=> 3-Phospho-D-glycerate + NADH + H+ (R10860, EC 1.2.1.90). Catalysed by glyceraldehyde-3-phosphate dehydrogenase [NAD(P)+]: J0X25_14945.

## Reaction sequence 12 (genes listed for only part of it)
1. beta-D-Glucose 6-phosphate => D-Glucono-1,5-lactone 6-phosphate. beta-D-Glucose 6-phosphate + NAD+ <=> D-Glucono-1,5-lactone 6-phosphate + NADH + H+ (R10907, EC 1.1.1.388). Catalysed by NAD+ dependent glucose-6-phosphate dehydrogenase: J0X25_08735.
2. D-Glucono-1,5-lactone 6-phosphate => 6-Phospho-D-gluconate. Reaction R02035. No gene is listed for this step.
3. 6-Phospho-D-gluconate => D-Ribulose 5-phosphate. 6-Phospho-D-gluconate + NADP+ <=> D-Ribulose 5-phosphate + CO2 + NADPH + H+ (R01528, EC 1.1.1.44). Catalysed by 6-phosphogluconate dehydrogenase: gnd (J0X25_04640). Alternatively: 6-Phospho-D-gluconate + NAD+ <=> D-Ribulose 5-phosphate + CO2 + NADH + H+ (R10221, EC 1.1.1.343). Catalysed by 6-phosphogluconate dehydrogenase: gnd.

## Reaction sequence 13 (genes listed for only part of it)
1. 3-Phospho-D-glycerate => 3-Phosphonooxypyruvate. 3-Phospho-D-glycerate + NAD+ <=> 3-Phosphonooxypyruvate + NADH + H+ (R01513, EC 1.1.1.95). Catalysed by D-3-phosphoglycerate dehydrogenase / 2-oxoglutarate reductase: serA (J0X25_06895).
2. 3-Phosphonooxypyruvate => O-Phospho-L-serine. Reaction R04173. No gene is listed for this step.
3. O-Phospho-L-serine => L-Serine. O-Phospho-L-serine + H2O <=> L-Serine + Orthophosphate (R00582, EC 3.1.3.3). Catalysed by phosphoserine phosphatase: serB (J0X25_06875).

## Further reactions
- Acetyl-CoA => Malonyl-CoA. ATP + Acetyl-CoA + HCO3- <=> ADP + Orthophosphate + Malonyl-CoA (R00742, EC 6.4.1.2). Catalysed by acetyl-CoA/propionyl-CoA/long-chain acyl-CoA carboxylase, biotin carboxylase, biotin carboxyl carrier protein: J0X25_15420; acetyl-CoA/propionyl-CoA carboxylase carboxyl transferase subunit: J0X25_15450; acetyl-CoA/propionyl-CoA carboxylase, PccX subunit: J0X25_15445.
- 3-Hydroxypropanoate => 3-Hydroxypropionyl-CoA. 3-Hydroxypropionyl-CoA + Diphosphate + AMP <=> 3-Hydroxypropanoate + CoA + ATP (R09286, EC 6.2.1.36). Catalysed by acrylyl-CoA reductase (NADPH) / 3-hydroxypropionyl-CoA dehydratase / 3-hydroxypropionyl-CoA synthetase: J0X25_09315.
- 3-Hydroxypropionyl-CoA => Propenoyl-CoA. 3-Hydroxypropionyl-CoA <=> Propenoyl-CoA + H2O (R03045, EC 4.2.1.116). Catalysed by acrylyl-CoA reductase (NADPH) / 3-hydroxypropionyl-CoA dehydratase / 3-hydroxypropionyl-CoA synthetase: J0X25_09315.
- Propenoyl-CoA => Propanoyl-CoA. Propanoyl-CoA + NADP+ <=> Propenoyl-CoA + NADPH + H+ (R00919, EC 1.3.1.84). Catalysed by acrylyl-CoA reductase (NADPH) / 3-hydroxypropionyl-CoA dehydratase / 3-hydroxypropionyl-CoA synthetase: J0X25_09315.
- (R)-3-Hydroxybutanoyl-CoA <=> Crotonoyl-CoA. (R)-3-Hydroxybutanoyl-CoA <=> Crotonoyl-CoA + H2O (R03027, EC 4.2.1.55). Catalysed by 3-hydroxybutyryl-CoA dehydratase: J0X25_00485.
- (2S)-Ethylmalonyl-CoA <=> (2R)-Ethylmalonyl-CoA (R09979, EC 5.1.99.1). Catalysed by methylmalonyl-CoA/ethylmalonyl-CoA epimerase: mce.
- D-Fructose 1,6-bisphosphate => D-Fructose 6-phosphate. D-Fructose 1,6-bisphosphate + H2O <=> D-Fructose 6-phosphate + Orthophosphate (R00762, EC 3.1.3.11). Catalysed by fructose-1,6-bisphosphatase I: J0X25_12785.
- D-Erythrose 4-phosphate + Glycerone phosphate => Sedoheptulose 1,7-bisphosphate. Sedoheptulose 1,7-bisphosphate <=> Glycerone phosphate + D-Erythrose 4-phosphate (R01829, EC 4.1.2.13). Catalysed by fructose-bisphosphate aldolase, class I: J0X25_12790.
- D-Ribose 5-phosphate <=> D-Ribulose 5-phosphate (R01056, EC 5.3.1.6). Catalysed by ribose 5-phosphate isomerase A: rpiA (J0X25_06540).
- Glyoxylate + L-Glutamate => 2-Oxoglutarate + Glycine. Glycine + 2-Oxoglutarate <=> Glyoxylate + L-Glutamate (R00372, EC 2.6.1.44). Catalysed by alanine-glyoxylate transaminase / serine-glyoxylate transaminase / serine-pyruvate transaminase: J0X25_16015.
- Glyoxylate => Glycine. L-Alanine + Glyoxylate <=> Pyruvate + Glycine (R00369, EC 2.6.1.44). Catalysed by alanine-glyoxylate transaminase / serine-glyoxylate transaminase / serine-pyruvate transaminase: J0X25_16015.
- 5-Formyl-5,6,7,8-tetrahydromethanopterin <=> 5,10-Methenyltetrahydromethanopterin. 5,10-Methenyltetrahydromethanopterin + H2O <=> 5-Formyl-5,6,7,8-tetrahydromethanopterin + H+ (R03464, EC 3.5.4.27). Catalysed by methenyltetrahydromethanopterin cyclohydrolase: mch (J0X25_17525).
- 5,10-Methylenetetrahydromethanopterin => 5-Methyl-5,6,7,8-tetrahydromethanopterin. 5,10-Methylenetetrahydromethanopterin + Reduced coenzyme F420 <=> 5-Methyl-5,6,7,8-tetrahydromethanopterin + Coenzyme F420 (R04464, EC 1.5.98.2). Catalysed by 5,10-methylenetetrahydromethanopterin reductase: J0X25_05575, J0X25_19080, J0X25_19090.
- Acetate => Acetyl-CoA. ATP + Acetate + CoA <=> AMP + Diphosphate + Acetyl-CoA (R00235, EC 6.2.1.1). Catalysed by acetyl-CoA synthetase: J0X25_02675, acs (J0X25_11950), acs (J0X25_11960), J0X25_13495, J0X25_16560, J0X25_19045, J0X25_19050.
- 10-Formyltetrahydrofolate => 5,10-Methenyltetrahydrofolate. 5,10-Methenyltetrahydrofolate + H2O <=> 10-Formyltetrahydrofolate + H+ (R01655, EC 3.5.4.9). Catalysed by methylenetetrahydrofolate dehydrogenase (NADP+) / methenyltetrahydrofolate cyclohydrolase: J0X25_15270.
- 5,10-Methenyltetrahydrofolate => 5,10-Methylenetetrahydrofolate. 5,10-Methylenetetrahydrofolate + NADP+ <=> 5,10-Methenyltetrahydrofolate + NADPH (R01220, EC 1.5.1.5). Catalysed by methylenetetrahydrofolate dehydrogenase (NADP+) / methenyltetrahydrofolate cyclohydrolase: J0X25_15270.
- Oxaloacetate => Phosphoenolpyruvate. ATP + Oxaloacetate <=> ADP + Phosphoenolpyruvate + CO2 (R00341, EC 4.1.1.49). Catalysed by phosphoenolpyruvate carboxykinase (ATP): J0X25_14415.
- (S)-Malate <=> Pyruvate + CO2. (S)-Malate + NADP+ <=> Pyruvate + CO2 + NADPH + H+ (R00216, EC 1.1.1.40). Catalysed by malate dehydrogenase (oxaloacetate-decarboxylating)(NADP+): J0X25_00400, J0X25_17165.
- D-Ribose 5-phosphate <=> 5-Phospho-alpha-D-ribose 1-diphosphate. ATP + D-Ribose 5-phosphate <=> AMP + 5-Phospho-alpha-D-ribose 1-diphosphate (R01049, EC 2.7.6.1). Catalysed by ribose-phosphate pyrophosphokinase: J0X25_06945.
- (Z)-But-2-ene-1,2,3-tricarboxylate <=> (2S,3R)-3-Hydroxybutane-1,2,3-tricarboxylate. (2S,3R)-3-Hydroxybutane-1,2,3-tricarboxylate <=> (Z)-But-2-ene-1,2,3-tricarboxylate + H2O (R04425, EC 4.2.1.99). Catalysed by aconitate hydratase A / 2-methylisocitrate dehydratase: J0X25_04615, acnA.
- D-Glyceraldehyde => D-Glycerate. D-Glyceraldehyde + H2O + Oxidized ferredoxin <=> D-Glycerate + H+ + Reduced ferredoxin (R08571, EC 1.2.7.5). Catalysed by aldehyde:ferredoxin oxidoreductase: J0X25_08445, J0X25_10640, J0X25_16820, J0X25_18295.
- Pyruvate => Acetyl-CoA. Pyruvate + CoA + NAD+ <=> Acetyl-CoA + CO2 + NADH + H+ (R00209, EC 1.2.1.104). Catalysed by pyruvate dehydrogenase E1 component subunit alpha: pdhA (J0X25_05815), pdhA (J0X25_09815); pyruvate dehydrogenase E1 component subunit beta: J0X25_05810, J0X25_09820; dihydrolipoyl dehydrogenase: lpdA; pyruvate dehydrogenase E2 component (dihydrolipoyllysine-residue acetyltransferase): J0X25_05805, J0X25_09830.
- (S)-3-Hydroxybutanoyl-CoA <=> Acetoacetyl-CoA. (S)-3-Hydroxybutanoyl-CoA + NADP+ <=> Acetoacetyl-CoA + NADPH + H+ (R01976, EC 1.1.1.157). Catalysed by 3-hydroxybutyryl-CoA dehydrogenase: J0X25_09925, J0X25_12800, J0X25_18985.
- 2-Oxoglutarate => Succinyl-CoA. 2-Oxoglutarate + CoA + NAD+ <=> Succinyl-CoA + CO2 + NADH + H+ (R08549, EC 1.2.1.105). Catalysed by dihydrolipoyl dehydrogenase: lpdA.
- alpha-D-Glucose 6-phosphate <=> beta-D-Fructose 6-phosphate (R02740, EC 5.3.1.9). Catalysed by glucose-6-phosphate isomerase: J0X25_10955.
- L-Serine => Ammonia + Pyruvate. L-Serine <=> Pyruvate + Ammonia (R00220, EC 4.3.1.19). Catalysed by threonine dehydratase: ilvA (J0X25_01310), ilvA (J0X25_02905).
- Formate => CO2. Formate + NAD+ <=> H+ + CO2 + NADH (R00519, EC 1.17.1.9). Catalysed by formate dehydrogenase major subunit: fdhF (J0X25_12120), J0X25_18250; formate dehydrogenase iron-sulfur subunit: J0X25_18245.

## Other genes on the map
- J0X25_18515: glucose 1-dehydrogenase [K22969; EC 1.1.1.47]

This pathway is Carbon metabolism - Haloterrigena alkaliphila.
KEGG pathway hakz01200
Class: Pathway map

Carbon metabolism is the most basic aspect of life. This map presents an overall view of central carbon metabolism, where the number of carbons is shown for each compound denoted by a circle, excluding a cofactor (CoA, CoM, THF, or THMPT) that is replaced by an asterisk. The map contains carbon utilization pathways of glycolysis (map00010), pentose phosphate pathway (map00030), and citrate cycle (map00020), and six known carbon fixation pathways (map00710 and map00720) as well as some pathways of methane metabolism (map00680). The six carbon fixation pathways are: (1) reductive pentose phosphate cycle (Calvin cycle) in plants and cyanobacteria that perform oxygenic photosynthesis, (2) reductive citrate cycle in photosynthetic green sulfur bacteria and some chemolithoautotrophs, (3) 3-hydroxypropionate bi-cycle in photosynthetic green nonsulfur bacteria, two variants of 4-hydroxybutyrate pathways in Crenarchaeota called (4) hydroxypropionate-hydroxybutyrate cycle and (5) dicarboxylate-hydroxybutyrate cycle, and (6) reductive acetyl-CoA pathway in methanogenic bacteria.

## Modules complete in this genome
- Cysteine biosynthesis, serine => cysteine (M00021)
- Citrate cycle, first carbon oxidation, oxaloacetate => 2-oxoglutarate (M00010)
- Citrate cycle, second carbon oxidation, 2-oxoglutarate => oxaloacetate (M00011)
- Glycolysis, core module involving three-carbon compounds (M00002)
- PRPP biosynthesis, ribose-5P => PRPP (M00005)
- Citrate cycle (TCA cycle, Krebs cycle) (M00009)
- Propanoyl-CoA metabolism, propanoyl-CoA => succinyl-CoA (M00741)
- Glycine cleavage system (M00621)
- CAM (Crassulacean acid metabolism), dark (M00168)
- Pyruvate oxidation, pyruvate => acetyl-CoA (M00307)
- Semi-phosphorylative Entner-Doudoroff pathway, gluconate => glycerate-3P (M00308)
